AGORA2 Acinetobacter junii NIPH 182: Butanoate metabolism
Organism: Acinetobacter junii NIPH 182
8 reactions and 15 genes.

1. (S)-3-Hydroxybutanoyl-coa[c] 3-epimerase, EC 5.1.2.3
   (S)-3-hydroxybutanoyl-CoA(4-) ⇌ (R)-3-hydroxybutanoyl-CoA(4-)  (cytosol)
   Genes: (F949_RS14825 or F949_RS01325) or (F949_RS01325 or F949_RS14825)

2. Acetyl-CoA:acetoacetyl-CoA transferase, reversible, EC 2.8.3.8
   Acetoacetyl-CoA + Acetate ⇌ Acetoacetate + Acetyl-CoA  (cytosol)
   Genes: F949_RS09580 and unknown gene

3. Acetyl-CoA:butyrate-CoA transferase, reversible, EC 2.8.3.8
   Acetate + Butanoyl-CoA ⇌ Acetyl-CoA + Butyrate  (cytosol)
   Genes: unknown gene and F949_RS09580

4. acyl-CoA dehydrogenase (hexanoyl-CoA), EC 1.3.8.1
   proton + trans-Hex-2-enoyl-CoA + Nicotinamide adenine dinucleotide - reduced ⇌ Hexanoyl-CoA (n-C6:0CoA) + Nicotinamide adenine dinucleotide  (cytosol)
   Genes: F949_RS07385 or F949_RS00545 or F949_RS08660

5. Hydroxymethylglutaryl-CoA lyase, EC 4.1.3.4
   Hydroxymethylglutaryl-CoA → Acetoacetate + Acetyl-CoA  (cytosol)
   Genes: WP_004954367.1 or F949_RS09525

6. succinate-semialdehyde dehydrogenase (NAD), reversible, EC 1.2.1.16, 1.2.1.24
   Water + Nicotinamide adenine dinucleotide + Succinic semialdehyde ⇌ 2 proton + Nicotinamide adenine dinucleotide - reduced + Succinate  (cytosol)
   Genes: WP_004956750.1

7. acyl-CoA dehydrogenase (butanoyl-CoA), EC 1.3.8.1
   crotonoyl-CoA(4-) + proton + Nicotinamide adenine dinucleotide - reduced ⇌ Butanoyl-CoA + Nicotinamide adenine dinucleotide  (cytosol)
   Genes: (F949_RS07385 or F949_RS00545 or F949_RS08660) or (F949_RS00760 or F949_RS09885 or F949_RS04155 or F949_RS00765 or F949_RS13795)

8. acyl-CoA dehydrogenase (butanoyl-CoA)
   Butanoyl-CoA + Flavin adenine dinucleotide oxidized → crotonoyl-CoA(4-) + Flavin adenine dinucleotide reduced  (cytosol)
   Genes: F949_RS09545

Genes: F949_RS14825, F949_RS01325, F949_RS09580, F949_RS07385, F949_RS00545, F949_RS08660, F949_RS00760, F949_RS09885, F949_RS04155, F949_RS00765, F949_RS13795, F949_RS09545, WP_004954367.1, F949_RS09525, WP_004956750.1